AGORA2 Prevotella veroralis DSM 19559: CoA synthesis
Organism: Prevotella veroralis DSM 19559
11 reactions and 9 genes.
Reactions are grouped by the subsystem they have in other AGORA2 strains.

1. acyl-carrier protein synthase (ACPS1), EC 2.7.8.7
   apoprotein + Coenzyme A => acyl carrier protein + proton + adenosine 3,5-bismonophosphate(4-)  (cytoplasm)
   Genes: g.29670.CDS.2095

2. pantothenate synthase (PANTS), EC 6.3.2.1
   beta-alanine + ATP + (R)-Pantoate => AMP + proton + (R)-Pantothenate + Diphosphate  (cytoplasm)
   Genes: 1122993.3.2277.peg

3. Pantothenate Kinase (PNTK), EC 2.7.1.33
   ATP + (R)-Pantothenate => D-4-Phosphopantothenate + ADP + proton  (cytoplasm)
   Genes: 1122993.3.2227_8.peg

4. Phosphopantothenate-Cysteine Ligase (PPNCL3), EC 6.3.2.-, 6.3.2.5
   D-4-Phosphopantothenate + ATP + L-cysteine => N-((R)-4-Phosphopantothenoyl)-L-cysteine + AMP + proton + Diphosphate  (cytoplasm)
   Genes: 1122993.3.peg.2157

5. Phosphopantothenoylcysteine Decarboxylase (PPCDC), EC 4.1.1.36
   N-((R)-4-Phosphopantothenoyl)-L-cysteine + proton => Carbon dioxide + Pantetheine 4-phosphate  (cytoplasm)
   Genes: 1122993.3.2157.peg

6. Phosphopantetheine Adenylyltransferase (Ec 2.7.7.3) (PTPAT)
   ATP + proton + Pantetheine 4-phosphate => Dephospho-CoA + Diphosphate  (cytoplasm)
   Genes: 1122993.3.873_15.peg

7. Dephospho Coenzyme A Kinase (DPCOAK), EC 2.7.1.24
   ATP + Dephospho-CoA => ADP + Coenzyme A + proton  (cytoplasm)
   Genes: 1122993.3.1284_12.peg

8. ATP:Pantothenate 4-Phosphotransferase (r0578), EC 2.7.1.33
   ATP + pantetheine <=> ADP + proton + Pantetheine 4-phosphate  (cytoplasm)
   Genes: 1122993.3.2227_8.peg

9. (R)-4-Phosphopantothenate:L-Cysteine Ligase Ec:6.3.2.5 (r0671)
   D-4-Phosphopantothenate + CTP + L-cysteine => N-((R)-4-Phosphopantothenoyl)-L-cysteine + CMP + proton + Diphosphate  (cytoplasm)
   Genes: 1122993.3.2157.peg

10. 2 dehydropantoate formaldehyde lyase 3 methyl 2 oxobutanoate forming (2DHPL)
   2-Dehydropantoate <=> 3-methyl-2-oxobutanoate + formaldehyde  (cytoplasm)
   Genes: g.29670.CDS.1042

11. 3-methyl-2-oxobutanoate hydroxymethyltransferase (MOHMT), EC 2.1.2.11
   3-methyl-2-oxobutanoate + Water + 5,10-Methylenetetrahydrofolate => 2-Dehydropantoate + 5,6,7,8-Tetrahydrofolate  (cytoplasm)
   Genes: 1122993.3.2338.peg